Peptidoglycan biosynthesis in Bacteroidales bacterium UBA4318
Subsystem of 1950565.0 (lanl/friendlyNets), a genome-scale metabolic model of Bacteroidales bacterium UBA4318. It holds 6 reactions and 7 genes.
The model file names no subsystems; reactions are grouped by the subsystem or pathway that their identifiers have in BiGG, VMH, KEGG or MetaCyc, so a group may be only a fragment of its pathway.

reaction | equation | compartment | EC | gene rule | PMID
rxn03407_c0: Undecaprenyl-diphospho-N-acetylmuramoyl-(N-acetylglucosamine)-L-alanyl-gamma-D-glutamyl-L-lysyl-D-alanyl-D-alanine:ammonia ligase (ADP-forming) | Undecaprenyl-diphospho-N-acetylmuramoyl-(N-acetylglucosamine)-L-alanyl-gamma-D-glutamyl-L-lysyl-D-alanyl-D-alanine + ATP + NH3 -> Undecaprenyl-diphospho-N-acetylmuramoyl-(N-acetylglucosamine)-L-alanyl-D-isoglutaminyl-L-lysyl-D-alanyl-D-alanine + ADP + Phosphate + H+ | cytosol | 6.3.5.- | MDA3823740.1 | -
rxn03141_c0: UDP-N-acetylmuramoyl-L-alanyl-D-glutamyl-L-lysine:alanyl-D-alanine | Ala-Ala + UDP-N-acetylmuramoyl-L-alanyl-gamma-D-glutamyl-L-lysine + ATP -> ADP + Phosphate + H+ + UDPMurAc(oyl-L-Ala-D-gamma-Glu-L-Lys-D-Ala-D-Ala) | cytosol | 6.3.2.10 | MDA3823062.1 or MDA3821583.1 or MDA3823487.1 | -
rxn03903_c0: UDPMurAc(oyl-L-Ala-D-gamma-Glu-L-Lys-D-Ala-D-Ala):undecaprenyl-phosphate phospho-N-acetylmuramoyl-pentapeptide-transferase | Undecaprenylphosphate + UDPMurAc(oyl-L-Ala-D-gamma-Glu-L-Lys-D-Ala-D-Ala) <-> MurAc(oyl-L-Ala-D-gamma-Glu-L-Lys-D-Ala-D-Ala)-diphospho- undecaprenol + UMP | cytosol | 2.7.8.13 | MDA3821582.1 or MDA3823564.1 | -
rxn03904_c0: UDP-N-acetylmuramoyl-L-alanyl-gamma-D-glutamyl-meso-2,6-diaminopimeloyl-D-alanyl-D-alanine:undecaprenyl-phosphate phospho-N-acetylmuramoyl-pentapeptide-transferase | UDP-N-acetylmuramoyl-L-alanyl-D-glutamyl-6-carboxy-L-lysyl-D-alanyl- D-alanine + Undecaprenylphosphate <-> Undecaprenyl-diphospho-N-acetylmuramoyl-L-alanyl-D-glutamyl-meso-2-6-diaminopimeloyl-D-alanyl-D-alanine + UMP | cytosol | 2.7.8.13 | MDA3821582.1 or MDA3823564.1 | -
rxn03408_c0: UDP-N-acetyl-D-glucosamine:undecaprenyl-diphospho-N-acetylmuramoyl-L-alanyl-gamma-D-glutamyl-meso-2,6-diaminopimeloyl-D-alanyl-D-alanine 4-beta-N-acetylglucosaminlytransferase | UDP-N-acetylglucosamine + Undecaprenyl-diphospho-N-acetylmuramoyl-L-alanyl-D-glutamyl-meso-2-6-diaminopimeloyl-D-alanyl-D-alanine -> UDP + Undecaprenyl-diphospho-N-acetylmuramoyl--N-acetylglucosamine-L-ala-D-glu-meso-2-6-diaminopimeloyl-D-ala-D-ala | cytosol | 2.4.1.227 | - | -
rxn03901_c0: Undecaprenyl-diphosphate phosphohydrolase | H2O + Bactoprenyl diphosphate -> Phosphate + 2 H+ + Undecaprenylphosphate | cytosol | 3.6.1.27 | MDA3822940.1 | -